AGORA 1.03 Bordetella hinzii OH87 BAL007II: Alanine and aspartate metabolism
Organism: Bordetella hinzii OH87 BAL007II
11 reactions and 25 genes.

1. Alanine Racemase (ALAR), EC 5.1.1.1
   L-alanine <-> D-alanine  (cytosol)
   Genes: g.240068.CDS.2578 or g.240068.CDS.1295

2. D-alanine--D-alanine ligase (EC 6.3.2.4) (ALAALA)
   2 D-alanine + ATP -> ADP + D-Alanyl-D-alanine + H+ + phosphate  (cytosol)
   Genes: unknown gene

3. D-Amino acid dehydrogenase (DAAD), EC 1.4.99.1
   D-alanine + FAD + H2O -> FADH2 + Ammonium + pyruvate  (cytosol)
   Genes: g.240068.CDS.3390 or g.240068.CDS.1017 or g.240068.CDS.979

4. ala-L[c]:3-oxopropanoate aminotransferase (L_ALAOPAT)
   2-methyl-3-oxopropanoate + L-alanine <-> (S)-3-aminoisobutyric acid + pyruvate  (cytosol)
   Genes: g.240068.CDS.159 or g.240068.CDS.3953

5. N-Acetyl-L-Aspartate Amidohydrolase (NACASPAH), EC 3.5.1.14, 3.5.1.15
   N-acetyl-L-aspartate(2-) + H2O -> acetate + L-aspartate(1-)  (cytosol)
   Genes: g.240068.CDS.4023

6. argininosuccinate synthase, reversible (ARGSSr)
   L-aspartate(1-) + ATP + L-citrulline <-> AMP + N(omega)-(L-Arginino)succinate + H+ + Diphosphate  (cytosol)
   Genes: g.240068.CDS.4224

7. Argininosuccinate Lyase (ARGSL), EC 4.3.2.1
   N(omega)-(L-Arginino)succinate <-> L-argininium(1+) + Fumarate  (cytosol)
   Genes: g.240068.CDS.179 or g.240068.CDS.3034

8. Asparagine Synthase (Glutamine-Hydrolysing) (ASNS1), EC 6.3.5.4
   L-aspartate(1-) + ATP + L-glutamine + H2O -> AMP + L-asparagine + L-glutamate(1-) + H+ + Diphosphate  (cytosol)
   Genes: g.240068.CDS.2732 or g.240068.CDS.2389 or g.240068.CDS.2851 or g.240068.CDS.414

9. L-Asparagine Amidohydrolase / Cyanoamino Acid Metabolism / Nitrogen Metabolism Ec:3.5.1.1 Ec:3.5.1.38 (r0127)
   L-asparagine + H2O -> L-aspartate(1-) + Ammonium  (cytosol)
   Genes: g.240068.CDS.4118

10. L-aspartase (ASPT), EC 4.3.1.1
   L-aspartate(1-) -> Fumarate + Ammonium  (cytosol)
   Genes: g.240068.CDS.610

11. Aspartate Transaminase (ASPTA), EC 2.6.1.1
   2-Oxoglutarate + L-aspartate(1-) <-> L-glutamate(1-) + Oxaloacetate  (cytosol)
   Genes: g.240068.CDS.1746 or g.240068.CDS.3147 or g.240068.CDS.4535 or g.240068.CDS.1533 or g.240068.CDS.46 or g.240068.CDS.1424 or g.240068.CDS.4286 or g.240068.CDS.3507